Saccharomyces cerevisiae-O-971.6734299392424 (SandraCastilloPriego/CarveFungi): Porphyrin and chlorophyll metabolism
Organism: Saccharomyces cerevisiae
12 reactions and 9 genes.
The model file names no subsystems; reactions are grouped by the subsystem or pathway that their identifiers have in BiGG, VMH, KEGG or MetaCyc, so a group may be only a fragment of its pathway.

1. protoporphyrinogen-IX:oxygen oxidoreductase (1.3.3.4)
   3 dioxygen + protoporphyrinogen(2-) => 3 hydrogen peroxide + protoporphyrin(2-)  (mitochondrion)
   Genes: NP_010930.1

2. protoheme ferro-lyase (protoporphyrin-forming) (4.99.1.1)
   iron(2+) + protoporphyrin(2-) => 2 H+ + ferroheme b  (mitochondrion)
   Genes: NP_014819.3

3. Cytochrome c apocytochrome-c-lyase (4.4.1.17)
   ferroheme b <=> ferrocytochrome c  (mitochondrion)

4. 5-aminolevulinate hydro-lyase (adding 5-aminolevulinate and cyclizing porphobilinogen-forming) (4.2.1.24
   2 5-amino-4-oxopentanoate + H+ => 2 H2O + porphobilinogen(1-)  (cytosol)
   Genes: NP_011475.1

5. porphobilinogen:(4-[2-carboxyethyl]-3-[carboxymethyl]pyrrol-2-yl)methyltransferase (hydrolysing) (2.5.1.61)
   H2O + 4 porphobilinogen(1-) => hydroxymethylbilane + 4 ammonium  (cytosol)
   Genes: NP_010076.1

6. Hydroxymethylbilane hydro-lyase(cyclizing) (4.2.1.75)
   hydroxymethylbilane => H2O + uroporphyrinogen III(8-)  (cytosol)
   Genes: NP_014921.1

7. S-adenosyl-L-methionine:uroporphyrin-III C-methyltransferase (2.1.1.107)
   2 S-adenosyl-L-methionine zwitterion + uroporphyrinogen III(8-) => 2 S-adenosyl-L-homocysteine zwitterion + dihydrosirohydrochlorin + 4 H+  (cytosol)

8. S-Adenosyl-L-methionine:uroporphyrin-III C-methyltransferase (1.3.1.76)
   dihydrosirohydrochlorin + NAD(1-) => H+ + NADH(2-) + sirohydrochlorin(8-)  (cytosol)
   Genes: NP_009772.1

9. S-Adenosyl-L-methionine:uroporphyrin-III C-methyltransferase (4.99.1.4)
   iron(2+) + sirohydrochlorin(8-) => 2 H+ + siroheme(8-)  (cytosol)
   Genes: NP_009772.1

10. Uroporphyrinogen-III carboxy-lyase (4.1.1.37)
   4 H+ + uroporphyrinogen III(8-) => 4 CO2 + coproporphyrinogen III(4-)  (cytosol)
   Genes: NP_010332.3

11. Coproporphyrinogen:oxygen oxidoreductase(decarboxylating) (1.3.3.3)
   coproporphyrinogen III(4-) + 2 H+ + dioxygen => 2 CO2 + 2 H2O + protoporphyrinogen(2-)  (cytosol)
   Genes: NP_010329.1

12. L-glutamate:tRNA(Glu) ligase (AMP-forming) (6.1.1.17|6.1.1.24)
   ATP(4-) + L-glutamate + tRNA(Glu) => AMP(2-) + Glu-tRNA(Glu) + diphosphate(3-)  (cytosol)
   Genes: NP_011269.2